Tyrosine metabolism in Pseudomonas putida KT2440
Subsystem of RA4 (SystemsBioinformatics/pub-data), a genome-scale metabolic model of Pseudomonas putida KT2440. It holds 27 reactions and 29 genes.

- L-Tyrosine <-> CO2 + Tyramine in the system. L-tyrosine carboxy-lyase (tyramine-forming) (EC 4.1.1.25, 4.1.1.28), encoded by PP_2552.
- H2O + Oxygen + Tyramine -> Ammonia + Hydrogen peroxide + 4-Hydroxyphenylacetaldehyde in the system. Tyramine:oxygen oxidoreductase(deaminating)(flavin-containing) (EC 1.4.3.4, 1.4.3.21, 1.4.9.2), encoded by PP_4983 or PP_4155.
- H2O + NAD+ + 4-Hydroxyphenylacetaldehyde <-> NADH + H+ + 4-Hydroxyphenylacetate in the system. 4-Hydroxyphenylacetaldehyde:NAD+ oxidoreductase (EC 1.2.1.5, 1.2.1.29, 1.2.1.53), encoded by PP_5120.
- H2O + NADP+ + 4-Hydroxyphenylacetaldehyde <-> NADPH + H+ + 4-Hydroxyphenylacetate in the system. 4-Hydroxyphenylacetaldehyde:NADP+ oxidoreductase (EC 1.2.1.5), encoded by PP_5120.
- 3,4-Dihydroxy-L-phenylalanine <-> CO2 + Dopamine in the system. 3,4-Dihydroxy-L-phenylalanine carboxy-lyase (EC 4.1.1.25, 4.1.1.28), encoded by PP_2552.
- H2O + Oxygen + Dopamine <-> Ammonia + Hydrogen peroxide + 3,4-Dihydroxyphenylacetaldehyde in the system. 4-(2-Aminoethyl)-1,2-benzenediol:oxygen oxidoreductase(deaminating)(flavin-containing) (EC 1.4.3.4, 1.4.3.21, 1.4.9.2), encoded by PP_4983 or PP_4155.
- H2O + NAD+ + 3,4-Dihydroxyphenylacetaldehyde <-> NADH + H+ + 3,4-Dihydroxyphenylacetate in the system. 3,4-Dihydroxyphenylacetaldehyde:NAD+ oxidoreductase (EC 1.2.1.5, 1.2.1.29), encoded by PP_5120.
- H2O + NADP+ + 3,4-Dihydroxyphenylacetaldehyde <-> NADPH + H+ + 3,4-Dihydroxyphenylacetate in the system. 3,4-Dihydroxyphenylacetaldehyde:NADP+ oxidoreductase (EC 1.2.1.5), encoded by PP_5120.
- Oxygen + Homogentisate <-> 4-Maleylacetoacetate in the system. Homogentisate:oxygen 1,2-oxidoreductase (decyclizing) (EC 1.13.11.5), encoded by PP_4621.
- 4-Maleylacetoacetate <-> 4-Fumarylacetoacetate in the system. 4-Maleylacetoacetate cis-trans-isomerase (EC 5.2.1.2), encoded by PP_4619.
- Fumarate + Acetoacetate <-> H2O + 4-Fumarylacetoacetate in the system. 4-fumarylacetoacetate fumarylhydrolase (EC 3.7.1.2), encoded by PP_4620 or PP_3205.
- H2O + Oxygen + L-Noradrenaline <-> Ammonia + Hydrogen peroxide + 3,4-Dihydroxymandelaldehyde in the system. 4-[(1R)-2-Amino-1-hydroxyethyl]-1,2-benzenediol:oxygen oxidoreductase(deaminating)(flavin-containing) (EC 1.4.3.4), encoded by PP_4983 or PP_4155.
- H2O + Oxygen + L-Adrenaline <-> Hydrogen peroxide + Methylamine + 3,4-Dihydroxymandelaldehyde in the system. 4-[(1R)-1-Hydroxy-2-(methylamino)ethyl]-1,2-benzenediol:oxygen oxidoreductase(deaminating)(flavin-containing) (EC 1.4.3.4), encoded by PP_4983 or PP_4155.
- H2O + Oxygen + L-Metanephrine <-> Hydrogen peroxide + Methylamine + 3-Methoxy-4-hydroxyphenylglycolaldehyde in the system. L-Metanephrine:oxygen oxidoreductase (deaminating) (flavin-containing) (EC 1.4.3.4), encoded by PP_4983 or PP_4155.
- H2O + NAD+ + 3-Methoxy-4-hydroxyphenylglycolaldehyde <-> NADH + H+ + 3-Methoxy-4-hydroxymandelate in the system. 3-Methoxy-4-hydroxyphenylglycolaldehyde:NAD+ oxidoreductase (EC 1.2.1.5), encoded by PP_5120.
- H2O + NADP+ + 3-Methoxy-4-hydroxyphenylglycolaldehyde <-> NADPH + H+ + 3-Methoxy-4-hydroxymandelate in the system. 3-Methoxy-4-hydroxyphenylglycolaldehyde:NADP+ oxidoreductase (EC 1.2.1.5), encoded by PP_5120.
- H2O + Oxygen + L-Normetanephrine <-> Ammonia + Hydrogen peroxide + 3-Methoxy-4-hydroxyphenylglycolaldehyde in the system. L-Normetanephrine:oxygen oxidoreductase (deaminating) (copper-containing) (EC 1.4.3.4), encoded by PP_4983 or PP_4155.
- NAD+ + 3,4-Dihydroxyphenylethyleneglycol <-> NADH + H+ + 3,4-Dihydroxymandelaldehyde in the system. 3,4-dihydroxyphenylethyleneglycol:NAD+ oxidoreductase (EC 1.1.1.1), encoded by PP_1616 or PP_3839 or PP_5210 or PP_2962 or PP_4760 or PP_2988 or PP_0072 or PP_2426 or PP_1720 or PP_2953 or PP_2803 or PP_2682 or PP_2049.
- H2O + NAD+ + 3,4-Dihydroxymandelaldehyde <-> NADH + H+ + 3,4-Dihydroxymandelate in the system. 3,4-Dihydroxymandelaldehyde:NAD+ oxidoreductase (EC 1.2.1.5), encoded by PP_5120.
- H2O + NADP+ + 3,4-Dihydroxymandelaldehyde <-> NADPH + H+ + 3,4-Dihydroxymandelate in the system. 3,4-Dihydroxymandelaldehyde:NADP+ oxidoreductase (EC 1.2.1.5), encoded by PP_5120.
- Caffeoyl-CoA + 3-(3,4-Dihydroxyphenyl)lactate -> CoA + Rosmarinate in the system. caffeoyl-CoA:3-(3,4-dihydroxyphenyl)lactate 2'-O-caffeoyltransferase (EC 2.3.1.140), encoded by PP_4006.
- Maleylpyruvate <-> 3-Fumarylpyruvate in the system. 3-Maleylpyruvate cis-trans-isomerase (EC 5.2.1.2, 5.2.1.4), encoded by PP_4619.
- H2O + 3-Fumarylpyruvate <-> Pyruvate + Fumarate in the system. 3-fumarylpyruvate fumarylhydrolase (EC 3.7.1.5, 3.7.1.20), encoded by PP_5153 or PP_1709.
- H2O + NAD+ + 2-Hydroxy-5-carboxymethylmuconate semialdehyde <-> NADH + H+ + 5-Carboxymethyl-2-hydroxymuconate in the system. 5-carboxymethyl-2-hydroxymuconic-semialdehyde:NAD+ oxidoreductase (EC 1.1.1.312, 1.2.1.60), encoded by PP_2487 or PP_3646 or PP_1948 or PP_5372 or PP_2694.
- H2O + Oxygen + 3-Methoxytyramine <-> Ammonia + Hydrogen peroxide + 3-Methoxy-4-hydroxyphenylacetaldehyde in the system. 3-Methoxytyramine:oxygen oxidoreductase (deaminating) (copper-containing) (EC 1.4.3.4), encoded by PP_4983 or PP_4155.
- H2O + NAD+ + 3-Methoxy-4-hydroxyphenylacetaldehyde <-> NADH + H+ + Homovanillate in the system. 3-Methoxy-4-hydroxyphenylacetaldehyde:NAD+ oxidoreductase (EC 1.2.1.5), encoded by PP_5120.
- H2O + NADP+ + 3-Methoxy-4-hydroxyphenylacetaldehyde <-> NADPH + H+ + Homovanillate in the system. 3-Methoxy-4-hydroxyphenylacetaldehyde:NADP+ oxidoreductase (EC 1.2.1.5), encoded by PP_5120.

Genes: PP_2552, PP_5153, PP_1709, PP_4620, PP_3205, PP_4983, PP_4155, PP_4621, PP_5120, PP_4619, PP_4006, PP_2487, PP_3646, PP_1948, PP_5372, PP_2694, PP_1616, PP_3839, PP_5210, PP_2962, PP_4760, PP_2988, PP_0072, PP_2426, PP_1720, PP_2953, PP_2803, PP_2682, PP_2049